AGORA2 Citrobacter freundii UCI 31: genome-scale metabolic model of Citrobacter freundii UCI 31 (version 2.01)
AGORA2 reconstructs the metabolism of human-associated microbes: drafts from KBase/ModelSEED refined with the DEMETER pipeline (Heinken et al. 2023, PMID 36658342).

The model has 2000 reactions, 1596 metabolites and 965 genes. Metabolites by compartment: cytosol 1212, extracellular space 192, periplasm 192.

Subsystems (reactions, genes):
- Transport, periplasmatic: 424, 0
- Glycerophospholipid metabolism: 236, 43
- Exchange/demand reaction: 203, 105
- Fatty acid synthesis: 137, 13
- Nucleotide interconversion: 74, 52
- Arginine and proline metabolism: 37, 53
- Glycolysis/gluconeogenesis: 36, 52
- Vitamin B12 metabolism: 36, 30
- Cell wall biosynthesis: 36, 23
- Valine, leucine, and isoleucine metabolism: 31, 29
- Lipopolysaccharide biosynthesis: 30, 23
- Reactions with no subsystem: 30, 28
- Pyruvate metabolism: 28, 47
- Pentose phosphate pathway: 27, 30
- Phenylalanine metabolism: 26, 27
- Starch and sucrose metabolism: 26, 17
- Citric acid cycle: 25, 30
- Folate metabolism: 25, 19
- Methionine and cysteine metabolism: 24, 24
- Pyrimidine synthesis: 24, 22
- Fructose and mannose metabolism: 24, 27
- Ubiquinone and other terpenoid-quinone biosynthesis: 22, 17
- Pentose and glucuronate interconversions: 21, 28
- Glycine, serine, alanine, and threonine metabolism: 19, 32
- Peptide metabolism: 18, 9
- NAD metabolism: 18, 19
- Propanoate metabolism: 17, 25
- Pyrimidine catabolism: 17, 12
- Aminosugar metabolism: 16, 18
- Histidine metabolism: 16, 17
- CoA synthesis: 13, 12
- Tryptophan metabolism: 13, 15
- Purine synthesis: 13, 13
- Vitamin B2 metabolism: 13, 14
- Terpenoid backbone biosynthesis: 13, 7
- Glyoxylate and dicarboxylate metabolism: 13, 27
- Vitamin B6 metabolism: 12, 14
- Purine catabolism: 12, 13
- Alanine and aspartate metabolism: 12, 25
- Fatty acid oxidation: 11, 12
- Lysine metabolism: 11, 12
- Inositol phosphate metabolism: 10, 5
- Glutamate metabolism: 10, 14
- Glutathione metabolism: 9, 15
- Thiamine metabolism: 9, 11
- Biotin metabolism: 9, 11
- Heme synthesis: 9, 9
- Galactose metabolism: 9, 13
- Ascorbate and aldarate metabolism: 8, 9
- Butanoate metabolism: 8, 10
- Tyrosine metabolism: 7, 21
- Urea cycle: 7, 10
- Sulfur metabolism: 7, 9
- Others: 5, 6
- Unassigned: 5, 7
- Nucleotide salvage pathway: 4, 4
- Methane metabolism: 3, 3
- Beta-alanine metabolism: 3, 6
- Tetrahydrobiopterin metabolism: 3, 2
- Plant polysaccharide degradation: 3, 1
- Nitrogen metabolism: 3, 2
- ROS detoxification: 3, 8
- Aminobenzoate degradation: 2, 2
- Biosynthesis of siderophore group nonribosomal peptides: 2, 3
- Cholesterol metabolism: 2, 0
- Nucleotide sugar metabolism: 2, 3
- tRNA Charging: 2, 2
- Miscellaneous: 2, 5
- Drug metabolism: 2, 0
- Squalene and cholesterol synthesis: 2, 3
- CoA catabolism: 2, 3
- Benzoate degradation: 1, 1
- O-glycan degradation: 1, 1
- Oxidative phosphorylation: 1, 5
- Vitamin A metabolism: 1, 6
- Lipoate metabolism: 1, 2
- Carbon fixation in photosynthetic organisms: 1, 1
- Selenoamino acid metabolism: 1, 1
- Naphthalene degradation: 1, 2
- Bile acid synthesis: 1, 6

Biomass reaction biomass366: 0.0030965 10-Formyltetrahydrofolate + 0.0030965 2-Demethylmenaquinone 8 + 0.0030965 5-Methyltetrahydrofolate + 0.0030965 acyl carrier protein + 0.025011 Peptidoglycan polymer (n subunits) + 0.0030965 Adenosylcobalamin + 0.42793 L-alanine + 0.0030965 S-Adenosyl-L-methionine + 0.2467 L-arginine + 0.20083 L-asparagine + 0.20083 L-aspartate + 40.1102 ATP + 0.0030965 calcium(2+) + 0.0030965 Chloride + 0.010648 cardiolipin (tetraoctadecanoyl, n-C18:0) + 0.010648 cardiolipin (14-methyl-hexadecanoyl, anteiso-C17) + 0.010648 cardiolipin (15-methyl-hexadecanoyl, iso-C17) + 0.0030965 Coenzyme A + 0.0030965 Co2+ + 0.025011 core oligosaccharide lipid A + 0.084104 CTP + 0.0030965 Cu2+ + 0.076146 L-cysteine + 0.015462 dATP + 0.016579 dCTP + 0.016579 dGTP + DNA replication + 0.02504 dTDP-L-rhamnose + 0.015462 dTTP + 0.0030965 Flavin adenine dinucleotide oxidized + 0.0030965 Fe2+ + 0.0030965 Fe3+ + 0.21909 L-glutamine + 0.21909 L-glutamate + 0.50987 Glycine + 0.0030965 Reduced glutathione + 0.13541 GTP + 35.5403 Water + 0.079264 L-histidine + 0.2418 L-isoleucine + 0.0030965 potassium + 0.02504 KDO(2)-lipid IV(A) with laurate + 0.37539 L-leucine + 0.28544 L-lysine + 0.1278 L-methionine + 0.0030965 magnesium + 0.0030965 Mn2+ + 0.0030965 Menaquinone 8 + 0.0030965 Nicotinamide adenine dinucleotide + 0.0030965 Nicotinamide adenine dinucleotide phosphate + 0.010648 phosphatidylethanolamine (dioctadecanoyl, n-C18:0) + 0.010648 Phosphatidylethanolamine (14-methyl-hexadecanoyl, anteiso-C17) + 0.010648 Phosphatidylethanolamine (15-methyl-hexadecanoyl, iso-C17) + 0.010648 Phosphatidylglycerol (dioctadecanoyl, n-C18:0) + 0.010648 Phosphatidylglycerol (14-methyl-hexadecanoyl, anteiso-C17) + 0.010648 Phosphatidylglycerol (15-methyl-hexadecanoyl, iso-C17) + 0.15452 L-phenylalanine + 0.0030965 Protoheme + 0.18435 L-proline + Protein biosynthesis + 0.0030965 Putrescine + 0.0030965 Pyridoxal 5-phosphate + 0.0030965 Ubiquinone-8 + 0.0030965 Riboflavin + RNA transcription + 0.17946 L-serine + 0.0030965 Siroheme + 0.0030965 sulfate + 0.0030965 Spermidine + 0.0030965 5,6,7,8-Tetrahydrofolate + 0.0030965 Thiamine diphosphate + 0.21107 L-threonine + 0.047202 L-tryptophan + 0.12068 L-tyrosine + 0.025011 Undecaprenyl diphosphate + 0.090832 UTP + 0.35223 L-valine + 0.0030965 Zinc => 0.025011 Peptidoglycan polymer (n-1 subunits) + 40 ADP + 0.0030965 apoprotein + Produced biomass + 0.0030965 Cobinamide + 0.0030965 5,6-Dimethylbenzimidazole + 40 proton + 39.9969 hydrogenphosphate + 0.4846 Diphosphate